One subsystem of Path2Models BMID000000141644, a genome-scale metabolic model of Chlamydophila pecorum (strain ATCC VR-628 / E58): 7 reactions and 3 genes.
The model assigns no subsystems; reactions are grouped by the KEGG pathway of their KEGG reaction, so a group may be only a fragment of its pathway. Arrows are two-way because the pipeline did not curate directions.

1. 2-oxoadipate dehydrogenase complex, EC 1.2.1.52, 1.2.4.2, 1.8.1.4, 2.3.1.61
   CoA + 2-oxoadipate(2-) + NAD(+) ⇌ NADH(2-) + CO(2) + glutaryl-CoA(5-)  (intracellular)
   Genes: G5S_0761

2. 3-Hydroxy-L-kynurenine hydrolase, EC 3.7.1.3
   H2O + 3-hydroxy-L-kynurenine zwitterion ⇌ H(+) + L-alanine zwitterion + 3-hydroxyanthranilate  (intracellular)
   Genes: G5S_1082 or MetaCyc_GHCA_999_MONOMER

3. 3-Hydroxyanthranilate:oxygen 3,4-oxidoreductase (decyclizing), EC 1.13.11.6
   H(+) + cis,cis-2-amino-3-(3-oxoprop-1-enyl)but-2-enedioate ⇌ 3-hydroxyanthranilate + dioxygen  (intracellular)

4. L-Kynurenine,NADPH:oxygen oxidoreductase (3-hydroxylating), EC 1.14.13.9
   H2O + NADP(+) + 3-hydroxy-L-kynurenine zwitterion ⇌ H(+) + L-kynurenine zwitterion + dioxygen + NADPH  (intracellular)

5. L-Kynurenine hydrolase, EC 3.7.1.3
   H2O + L-kynurenine zwitterion ⇌ H(+) + anthranilate + L-alanine zwitterion  (intracellular)
   Genes: G5S_1082 or MetaCyc_GHCA_999_MONOMER

6. Formylkynurenine hydrolase, EC 3.7.1.3
   H(+) + N-formylanthranilate + L-alanine zwitterion ⇌ N-formyl-L-kynurenine zwitterion + H2O  (intracellular)
   Genes: G5S_1082

7. R04293
   H2O + quinolinate(2-) ⇌ cis,cis-2-amino-3-(3-oxoprop-1-enyl)but-2-enedioate  (intracellular)

Subsystem: Tryptophan metabolism